One subsystem of Methanosarcina barkeri str. Fusaro (matthiaskoenig/cy3sbml), a genome-scale metabolic model of Methanosarcina barkeri str. Fusaro: 4 reactions.
The model file names no subsystems; reactions are grouped by the subsystem or pathway that their identifiers have in BiGG, VMH, KEGG or MetaCyc, so a group may be only a fragment of its pathway.

reaction | equation | compartment | EC | gene rule | PMID
homocitrate synthase | H2O + Acetyl-CoA + 2-Oxoglutarate => M 2 Hydroxybutane 1 2 4 tricarboxylate - + H+ + Coenzyme A | cytosol | - | - | -
ornithine transacetylase | N2-Acetyl-L-ornithine + L-Glutamate <=> N-Acetyl-L-glutamate + Ornithine | cytosol | 2.3.1.35 | - | -
phenylacetate-CoA ligase (hydroxyphenylacetate) | 4-Hydroxyphenylacetate + ATP + Coenzyme A => Diphosphate + M 4 Hydroxyphenylacetyl CoA - + AMP | cytosol | 6.2.1.- | - | -
phenylacetate-CoA ligase (indoleacetate) | ATP + M Indole 3 acetate - + Coenzyme A => Diphosphate + S-2-(indol-3-yl)acetyl-CoA + AMP | cytosol | - | - | -

Subsystem: Amino Acid Metabolism